A KEGG organism pathway
Organism: Planococcus sp. PAMC 21323 (Prokaryotes > Bacteria > Bacilli > Planococcus)
Derived from the reference map by orthology, which does not show that the pathway is active here.

## Reaction sequence 1 (genes listed for only part of it)
1) D-Glucose 1-phosphate => dTDP-glucose. dTTP + D-Glucose 1-phosphate <=> Diphosphate + dTDP-glucose (R02328, EC 2.7.7.24). Catalysed by glucose-1-phosphate thymidylyltransferase: Plano_2267.
2) dTDP-glucose => dTDP-4-oxo-6-deoxy-D-glucose. dTDP-glucose <=> dTDP-4-oxo-6-deoxy-D-glucose + H2O (R06513, EC 4.2.1.46). Catalysed by dTDP-glucose 4,6-dehydratase: Plano_2266, Plano_2342.
3) dTDP-4-oxo-6-deoxy-D-glucose => dTDP-4-dehydro-beta-L-rhamnose. Reaction R06514. No gene is listed for this step.
4) dTDP-4-dehydro-beta-L-rhamnose => dTDP-L-rhamnose. Reaction R02777. No gene is listed for this step.

## Further reactions
- D-Glucose 1-phosphate <=> D-Glucose 6-phosphate (R08639, EC 5.4.2.2). Catalysed by phosphoglucomutase: Plano_0829.
- 1D-myo-Inositol 3-phosphate => myo-Inositol. 1D-myo-Inositol 3-phosphate + H2O <=> myo-Inositol + Orthophosphate (R01187, EC 3.1.3.25). Catalysed by myo-inositol-1(or 4)-monophosphatase: Plano_2015.
- D-Glucose => D-Glucose 6-phosphate. ATP + D-Glucose <=> ADP + D-Glucose 6-phosphate (R00299, EC 2.7.1.2). Catalysed by glucokinase: Plano_0509.

Name of this pathway: Streptomycin biosynthesis - Planococcus sp. PAMC 21323
KEGG pathway pln00521
Class: Metabolism > Biosynthesis of other secondary metabolites
